A KEGG organism pathway
Organism: Aliarcobacter butzleri ED-1 (Prokaryotes > Bacteria > Campylobacterota > Aliarcobacter)
Genes are placed on KEGG's reference pathway by orthology. The organism may not use every step.

Genes
* ABED_1127: dinucleoside polyphosphate hydrolase [K08311; EC 3.6.1.-]
* ABED_2050: phosphopyruvate hydratase [K01689; EC 4.2.1.11]
* ABED_1112: polynucleotide phosphorylase/polyadenylase [K00962; EC 2.7.7.8]
* ABED_1061: putative ATP-dependent RNA helicase [K11927; EC 5.6.2.7]
* ABED_1380: ATP-dependent RNA helicase [K11927; EC 5.6.2.7]
* ABED_0220: ribonuclease R [K12573; EC 3.1.13.1]
* ABED_0042: DEAD-box ATP dependent DNA helicase [K05592; EC 5.6.2.7]
* ABED_0271: transcription termination factor Rho [K03628]
* ABED_0844: phosphodiesterase [K18682; EC 3.1.-.-]
* ABED_0052: conserved hypothetical protein [K12574; EC 3.1.-.-]
* ABED_1990: molecular chaperone DnaK [K04043]
* ABED_0407: chaperonin GroEL [K04077; EC 5.6.1.7]
* ABED_1512: conserved hypothetical protein [K22468; EC 2.7.4.34]
* ABED_1557: conserved hypothetical protein [K22468; EC 2.7.4.34]
* ABED_1558: conserved hypothetical protein [K22468; EC 2.7.4.34]

Name of this pathway: RNA degradation - Aliarcobacter butzleri ED-1
KEGG pathway abt03018
Class: Genetic Information Processing > Folding, sorting and degradation
